One subsystem of output (mishakula-group/BioEMMA_article), a genome-scale metabolic model of an organism or community that the file does not name: 80 reactions and 11 genes.

1. Dodecanoyl-[acyl-carrier protein]:malonyl-CoA C-acyltransferase(decarboxylating, oxoacyl- and enoyl-reducing), EC 1.3.1.9
   H+ + NADH + (2E)-Dodecenoyl-[acp] -> NAD + Dodecanoyl-ACP  (cytosol)
   Genes: BJKHBEAE_00184 or BJKHBEAE_00287 or BJKHBEAE_00933 or BJKHBEAE_01531 or BJKHBEAE_02911

2. dodecanoyl-[acyl-carrier-protein]:malonyl-[acyl-carrier-protein] C-acyltransferase (decarboxylating), EC 2.3.1.179, 2.3.1.41
   H+ + Dodecanoyl-ACP + Malonyl-acyl-carrierprotein- -> CO2 + 3-oxotetradecanoyl-acp + ACP  (cytosol)
   Genes: BJKHBEAE_00184 or BJKHBEAE_00287 or BJKHBEAE_00933 or BJKHBEAE_00981 or BJKHBEAE_01364 or BJKHBEAE_01368 or BJKHBEAE_01531

3. (3R)-3-Hydroxytetradecanoyl-[acyl-carrier-protein]:NADP+ oxidoreductase, EC 1.1.1.100
   NADP + HMA <-> H+ + NADPH + 3-oxotetradecanoyl-acp  (cytosol)
   Genes: BJKHBEAE_00184 or BJKHBEAE_00287 or BJKHBEAE_00933 or BJKHBEAE_01366 or BJKHBEAE_01531

4. (3R)-3-Hydroxybutanoyl-[acyl-carrier-protein] hydro-lyase, EC 4.2.1.59
   (R)-3-Hydroxybutanoyl-[acyl-carrier protein] -> H2O + But-2-enoyl-[acyl-carrier protein]  (cytosol)
   Genes: BJKHBEAE_00449 or BJKHBEAE_01671

5. Butyryl-[acyl-carrier protein]:malonyl-CoA C-acyltransferase(decarboxylating, oxoacyl- and enoyl-reducing), EC 1.3.1.9
   H+ + NADH + But-2-enoyl-[acyl-carrier protein] -> NAD + Butyryl-ACP  (cytosol)
   Genes: BJKHBEAE_00184 or BJKHBEAE_00287 or BJKHBEAE_00933 or BJKHBEAE_01531 or BJKHBEAE_02911

6. butyryl-[acyl-carrier protein]:malonyl-[acyl-carrier-protein] C-acyltransferase (decarboxylating), EC 2.3.1.179, 2.3.1.41
   H+ + Butyryl-ACP + Malonyl-acyl-carrierprotein- -> CO2 + 3-Oxohexanoyl-[acp] + ACP  (cytosol)
   Genes: BJKHBEAE_00184 or BJKHBEAE_00287 or BJKHBEAE_00933 or BJKHBEAE_00981 or BJKHBEAE_01364 or BJKHBEAE_01368 or BJKHBEAE_01531

7. (3R)-3-Hydroxyhexanoyl-[acyl-carrier-protein]:NADP+ oxidoreductase, EC 1.1.1.100
   NADP + D-3-Hydroxyhexanoyl-[acp] <-> H+ + NADPH + 3-Oxohexanoyl-[acp]  (cytosol)
   Genes: BJKHBEAE_00184 or BJKHBEAE_00287 or BJKHBEAE_00933 or BJKHBEAE_01366 or BJKHBEAE_01531

8. 3-hydroxyacyl-[acyl-carrier-protein] dehydratase (n-C4:0), EC 4.2.1.59
   (R)-3-Hydroxyacyl-[acyl-carrier protein] <-> H2O + But-2-enoyl-[acyl-carrier protein]  (cytosol)
   Genes: BJKHBEAE_00449 or BJKHBEAE_01671

9. (3R)-3-Hydroxybutanoyl-[acyl-carrier-protein] hydro-lyase, EC 4.2.1.59
   D-3-Hydroxyhexanoyl-[acp] <-> H2O + (2E)-Hexenoyl-[acp]  (cytosol)
   Genes: BJKHBEAE_00184 or BJKHBEAE_00287 or BJKHBEAE_00449 or BJKHBEAE_00933 or BJKHBEAE_01531 or BJKHBEAE_01671

10. Hexanoyl-[acyl-carrier protein]:malonyl-CoA C-acyltransferase(decarboxylating, oxoacyl- and enoyl-reducing), EC 1.3.1.9
   H+ + NADH + (2E)-Hexenoyl-[acp] -> NAD + Hexanoyl-ACP  (cytosol)
   Genes: BJKHBEAE_00184 or BJKHBEAE_00287 or BJKHBEAE_00933 or BJKHBEAE_01531 or BJKHBEAE_02911

11. hexanoyl-[acyl-carrier protein]:malonyl-[acyl-carrier-protein] C-acyltransferase (decarboxylating), EC 2.3.1.179, 2.3.1.41
   H+ + Hexanoyl-ACP + Malonyl-acyl-carrierprotein- -> CO2 + 3-oxooctanoyl-acp + ACP  (cytosol)
   Genes: BJKHBEAE_00184 or BJKHBEAE_00287 or BJKHBEAE_00933 or BJKHBEAE_00981 or BJKHBEAE_01364 or BJKHBEAE_01368 or BJKHBEAE_01531

12. (3R)-3-Hydroxyoctanoyl-[acyl-carrier-protein]:NADP+ oxidoreductase, EC 1.1.1.100
   NADP + (R)-3-Hydroxyoctanoyl-[acyl-carrier protein] <-> H+ + NADPH + 3-oxooctanoyl-acp  (cytosol)
   Genes: BJKHBEAE_00184 or BJKHBEAE_00287 or BJKHBEAE_00933 or BJKHBEAE_01366 or BJKHBEAE_01531

13. (3R)-3-Hydroxypalmitoyl-[acyl-carrier-protein] hydro-lyase, EC 4.2.1.59
   R-3-hydroxypalmitoyl-acyl-carrierprotein- <-> H2O + (2E)-Hexadecenoyl-[acp]  (cytosol)
   Genes: BJKHBEAE_00184 or BJKHBEAE_00287 or BJKHBEAE_00449 or BJKHBEAE_00933 or BJKHBEAE_01531 or BJKHBEAE_01671

14. Hexadecanoyl-[acyl-carrier protein]:malonyl-CoA C-acyltransferase(decarboxylating, oxoacyl- and enoyl-reducing), EC 1.3.1.9
   H+ + NADH + (2E)-Hexadecenoyl-[acp] -> NAD + hexadecanoyl-acp  (cytosol)
   Genes: BJKHBEAE_00184 or BJKHBEAE_00287 or BJKHBEAE_00933 or BJKHBEAE_01531 or BJKHBEAE_02911

15. trans hexadecenoyl-[acp] reductase, EC 1.3.1.9
   H+ + NADH + (2E)-Hexadecenoyl-[acp] -> NAD + Palmitoyl-ACP  (cytosol)
   Genes: BJKHBEAE_02911

16. 3-oxoacyl-[acyl-carrier-protein] synthase (n-C18:0), EC 2.3.1.179, 2.3.1.41
   H+ + Malonyl-acyl-carrierprotein- + Palmitoyl-ACP -> CO2 + ACP + 3-Oxooctadecanoyl-[acyl-carrier protein]  (cytosol)
   Genes: BJKHBEAE_00981 or BJKHBEAE_01368

17. 3-oxoacyl-[acyl-carrier-protein] reductase (n-C18:0), EC 1.1.1.100
   H+ + NADPH + 3-Oxooctadecanoyl-[acyl-carrier protein] <-> NADP + R-3-Hydroxyoctadecanoyl-acyl-carrierprotein-  (cytosol)
   Genes: BJKHBEAE_01366

18. 3-hydroxyacyl-[acyl-carrier-protein] dehydratase (n-C18:0), EC 4.2.1.59
   R-3-Hydroxyoctadecanoyl-acyl-carrierprotein- -> H2O + trans-octadec-2-enoyl-[acyl-carrier protein]  (cytosol)
   Genes: BJKHBEAE_00449 or BJKHBEAE_01671

19. (3R)-3-Hydroxybutanoyl-[acyl-carrier-protein] hydro-lyase, EC 4.2.1.59
   (R)-3-Hydroxyoctanoyl-[acyl-carrier protein] -> H2O + (2E)-Octenoyl-[acp]  (cytosol)
   Genes: BJKHBEAE_00184 or BJKHBEAE_00287 or BJKHBEAE_00449 or BJKHBEAE_00933 or BJKHBEAE_01531 or BJKHBEAE_01671

20. Octanoyl-[acyl-carrier protein]:malonyl-CoA C-acyltransferase(decarboxylating, oxoacyl- and enoyl-reducing), EC 1.3.1.9
   H+ + NADH + (2E)-Octenoyl-[acp] -> NAD + Octanoyl-ACP  (cytosol)
   Genes: BJKHBEAE_00184 or BJKHBEAE_00287 or BJKHBEAE_00933 or BJKHBEAE_01531 or BJKHBEAE_02911

21. Octanoyl-[acyl-carrier protein]:malonyl-[acyl-carrier-protein] C-acyltransferase (decarboxylating), EC 2.3.1.179, 2.3.1.41
   H+ + Octanoyl-ACP + Malonyl-acyl-carrierprotein- -> CO2 + 3-oxodecanoyl-acp + ACP  (cytosol)
   Genes: BJKHBEAE_00184 or BJKHBEAE_00287 or BJKHBEAE_00933 or BJKHBEAE_00981 or BJKHBEAE_01364 or BJKHBEAE_01368 or BJKHBEAE_01531

22. (3R)-3-Hydroxydecanoyl-[acyl-carrier-protein]:NADP+ oxidoreductase, EC 1.1.1.100
   H+ + NADPH + 3-oxodecanoyl-acp -> NADP + (R)-3-Hydroxydecanoyl-[acyl-carrier protein]  (cytosol)
   Genes: BJKHBEAE_00184 or BJKHBEAE_00287 or BJKHBEAE_00933 or BJKHBEAE_01366 or BJKHBEAE_01531

23. (3R)-3-Hydroxybutanoyl-[acyl-carrier-protein] hydro-lyase, EC 4.2.1.59
   (R)-3-Hydroxydecanoyl-[acyl-carrier protein] <-> H2O + (2E)-Decenoyl-[acp]  (cytosol)
   Genes: BJKHBEAE_00184 or BJKHBEAE_00287 or BJKHBEAE_00449 or BJKHBEAE_00933 or BJKHBEAE_01531 or BJKHBEAE_01671

24. Decanoyl-[acyl-carrier protein]:malonyl-CoA C-acyltransferase(decarboxylating, oxoacyl- and enoyl-reducing), EC 1.3.1.9
   H+ + NADH + (2E)-Decenoyl-[acp] -> NAD + Decanoyl-ACP  (cytosol)
   Genes: BJKHBEAE_00184 or BJKHBEAE_00287 or BJKHBEAE_00933 or BJKHBEAE_01531 or BJKHBEAE_02911

25. Decanoyl-[acyl-carrier protein]:malonyl-[acyl-carrier-protein] C-acyltransferase (decarboxylating), EC 2.3.1.179, 2.3.1.41
   H+ + Decanoyl-ACP + Malonyl-acyl-carrierprotein- -> CO2 + 3-oxododecanoyl-acp + ACP  (cytosol)
   Genes: BJKHBEAE_00184 or BJKHBEAE_00287 or BJKHBEAE_00933 or BJKHBEAE_00981 or BJKHBEAE_01364 or BJKHBEAE_01368 or BJKHBEAE_01531

26. (3R)-3-Hydroxydodecanoyl-[acyl-carrier-protein]:NADP+ oxidoreductase, EC 1.1.1.100
   NADP + D-3-Hydroxydodecanoyl-[acp] <-> H+ + NADPH + 3-oxododecanoyl-acp  (cytosol)
   Genes: BJKHBEAE_00184 or BJKHBEAE_00287 or BJKHBEAE_00933 or BJKHBEAE_01366 or BJKHBEAE_01531

27. (3R)-3-Hydroxypalmitoyl-[acyl-carrier-protein] hydro-lyase, EC 4.2.1.59
   HMA <-> H2O + (2E)-Tetradecenoyl-[acp]  (cytosol)
   Genes: BJKHBEAE_00184 or BJKHBEAE_00287 or BJKHBEAE_00449 or BJKHBEAE_00933 or BJKHBEAE_01531 or BJKHBEAE_01671

28. Tetradecanoyl-[acyl-carrier protein]:malonyl-CoA C-acyltransferase(decarboxylating, oxoacyl- and enoyl-reducing), EC 1.3.1.9
   H+ + NADH + (2E)-Tetradecenoyl-[acp] -> NAD + Myristoyl-ACP  (cytosol)
   Genes: BJKHBEAE_00184 or BJKHBEAE_00287 or BJKHBEAE_00933 or BJKHBEAE_01531 or BJKHBEAE_02911

29. Tetradecanoyl-[acyl-carrier protein]:malonyl-[acyl-carrier-protein] C-acyltransferase (decarboxylating), EC 2.3.1.179, 2.3.1.41
   H+ + Myristoyl-ACP + Malonyl-acyl-carrierprotein- -> CO2 + 3-oxohexadecanoyl-acp + ACP  (cytosol)
   Genes: BJKHBEAE_00184 or BJKHBEAE_00287 or BJKHBEAE_00933 or BJKHBEAE_00981 or BJKHBEAE_01364 or BJKHBEAE_01368 or BJKHBEAE_01531

30. (3R)-3-Hydroxypalmitoyl-[acyl-carrier-protein]:NADP+ oxidoreductase, EC 1.1.1.100
   NADP + R-3-hydroxypalmitoyl-acyl-carrierprotein- <-> H+ + NADPH + 3-oxohexadecanoyl-acp  (cytosol)
   Genes: BJKHBEAE_00184 or BJKHBEAE_00287 or BJKHBEAE_00933 or BJKHBEAE_01366 or BJKHBEAE_01531

31. (3R)-3-Hydroxybutanoyl-[acyl-carrier protein]:NADP+ oxidoreductase, EC 1.1.1.100
   NADP + (R)-3-Hydroxybutanoyl-[acyl-carrier protein] <-> H+ + NADPH + Acetoacetyl-ACP  (cytosol)
   Genes: BJKHBEAE_00184 or BJKHBEAE_00287 or BJKHBEAE_00933 or BJKHBEAE_01366 or BJKHBEAE_01531

32. Acyl-[acyl-carrier-protein]:malonyl-[acyl-carrier-protein] C-acyltransferase (decarboxylating), EC 2.3.1.179, 2.3.1.41
   H+ + Malonyl-acyl-carrierprotein- + Acetyl-ACP -> CO2 + Acetoacetyl-ACP + ACP  (cytosol)
   Genes: BJKHBEAE_00184 or BJKHBEAE_00287 or BJKHBEAE_00933 or BJKHBEAE_00981 or BJKHBEAE_01364 or BJKHBEAE_01368 or BJKHBEAE_01531

33. 4-methyl-3-oxo-hexanoyl-ACP:NADP+ oxidoreductase, EC 1.1.1.100
   H+ + NADPH + 4-methyl-3-oxo-hexanoyl-ACP <-> NADP + 4-methyl-3-hydroxy-hexanoyl-ACP  (cytosol)
   Genes: BJKHBEAE_01366

34. 6-methyl-3-oxo-octanoyl-ACP:NADP+ oxidoreductase, EC 1.1.1.100
   H+ + NADPH + 6-methyl-3-oxo-octanoyl-ACP <-> NADP + 6-methyl-3-hydroxy-octanoyl-ACP  (cytosol)
   Genes: BJKHBEAE_01366

35. 8-methyl-3-oxo-decanoyl-ACP:NADP+ oxidoreductase, EC 1.1.1.100
   H+ + NADPH + 8-methyl-3-oxo-decanoyl-ACP <-> NADP + 8-methyl-3-hydroxy-decanoyl-ACP  (cytosol)
   Genes: BJKHBEAE_01366

36. 10-methyl-3-oxo-dodecanoyl-ACP:NADP+ oxidoreductase, EC 1.1.1.100
   H+ + NADPH + 10-methyl-3-oxo-dodecanoyl-ACP <-> NADP + 10-methyl-3-hydroxy-dodecanoyl-ACP  (cytosol)
   Genes: BJKHBEAE_01366

37. 12-methyl-3-oxo-tetra-decanoyl-ACP:NADP+ oxidoreductase, EC 1.1.1.100
   H+ + NADPH + 12-methyl-3-oxo-tetra-decanoyl-ACP <-> NADP + 12-methyl-3-hydroxy-tetra-decanoyl-ACP  (cytosol)
   Genes: BJKHBEAE_01366

38. 14-methyl-3-oxo-hexa-decanoyl-ACP:NADP+ oxidoreductase, EC 1.1.1.100
   H+ + NADPH + 14-methyl-3-oxo-hexa-decanoyl-ACP <-> NADP + 14-methyl-3-hydroxy-hexa-decanoyl-ACP  (cytosol)
   Genes: BJKHBEAE_01366

39. 5-methyl-3-oxo-hexanoyl-ACP:NADP+ oxidoreductase, EC 1.1.1.100
   H+ + NADPH + 5-methyl-3-oxo-hexanoyl-ACP <-> NADP + 5-methyl-3-hydroxy-hexanoyl-ACP  (cytosol)
   Genes: BJKHBEAE_01366

40. 7-methyl-3-oxo-octanoyl-ACP:NADP+ oxidoreductase, EC 1.1.1.100
   H+ + NADPH + 7-methyl-3-oxo-octanoyl-ACP <-> NADP + 7-methyl-3-hydroxy-octanoyl-ACP  (cytosol)
   Genes: BJKHBEAE_01366

41. 9-methyl-3-oxo-decanoyl-ACP:NADP+ oxidoreductase, EC 1.1.1.100
   H+ + NADPH + 9-methyl-3-oxo-decanoyl-ACP <-> NADP + 9-methyl-3-hydroxy-decanoyl-ACP  (cytosol)
   Genes: BJKHBEAE_01366

42. 11-methyl-3-oxo-dodecanoyl-ACP:NADP+ oxidoreductase, EC 1.1.1.100
   H+ + NADPH + 11-methyl-3-oxo-dodecanoyl-ACP <-> NADP + 11-methyl-3-hydroxy-dodecanoyl-ACP  (cytosol)
   Genes: BJKHBEAE_01366

43. 13-methyl-3-oxo-tetra-decanoyl-ACP:NADP+ oxidoreductase, EC 1.1.1.100
   H+ + NADPH + 13-methyl-3-oxo-tetra-decanoyl-ACP <-> NADP + 13-methyl-3-hydroxy-tetra-decanoyl-ACP  (cytosol)
   Genes: BJKHBEAE_01366

44. 15-methyl-3-oxo-hexa-decanoyl-ACP:NADP+ oxidoreductase, EC 1.1.1.100
   H+ + NADPH + 15-methyl-3-oxo-hexa-decanoyl-ACP <-> NADP + 15-methyl-3-hydroxy-hexa-decanoyl-ACP  (cytosol)
   Genes: BJKHBEAE_01366

45. 4-methyl-3-oxo-pentanoyl-ACP:NADP+ oxidoreductase, EC 1.1.1.100
   H+ + NADPH + 4-methyl-3-oxo-pentanoyl-ACP <-> NADP + 4-methyl-3-hydroxy-pentanoyl-ACP  (cytosol)
   Genes: BJKHBEAE_01366

46. 6-methyl-3-oxo-heptanoyl-ACP:NADP+ oxidoreductase, EC 1.1.1.100
   H+ + NADPH + 6-methyl-3-oxo-heptanoyl-ACP <-> NADP + 6-methyl-3-hydroxy-heptanoyl-ACP  (cytosol)
   Genes: BJKHBEAE_01366

47. 8-methyl-3-oxo-nonanoyl-ACP:NADP+ oxidoreductase, EC 1.1.1.100
   H+ + NADPH + 8-methyl-3-oxo-nonanoyl-ACP <-> NADP + 8-methyl-3-hydroxy-nonanoyl-ACP  (cytosol)
   Genes: BJKHBEAE_01366

48. 10-methyl-3-oxo-undecanoyl-ACP:NADP+ oxidoreductase, EC 1.1.1.100
   H+ + NADPH + 10-methyl-3-oxo-undecanoyl-ACP <-> NADP + 10-methyl-3-hydroxy-undecanoyl-ACP  (cytosol)
   Genes: BJKHBEAE_01366

49. 12-methyl-3-oxo-tridecanoyl-ACP:NADP+ oxidoreductase, EC 1.1.1.100
   H+ + NADPH + 12-methyl-3-oxo-tridecanoyl-ACP <-> NADP + 12-methyl-3-hydroxy-tridecanoyl-ACP  (cytosol)
   Genes: BJKHBEAE_01366

50. 14-methyl-3-oxo-pentadecanoyl-ACP:NADP+ oxidoreductase, EC 1.1.1.100
   H+ + NADPH + 14-methyl-3-oxo-pentadecanoyl-ACP <-> NADP + 14-methyl-3-hydroxy-pentadecanoyl-ACP  (cytosol)
   Genes: BJKHBEAE_01366

51. 3-Hydroxyoctodecanoyl-ACP:NADP+ oxidoreductase, EC 1.1.1.100
   H+ + NADPH + 3-Oxooctodecanoyl-ACP <-> NADP + 3-Hydroxyoctodecanoyl-ACP  (cytosol)
   Genes: BJKHBEAE_01366

52. acyl-[acyl-carrier-protein]:NAD+ oxidoreductase, EC 1.3.1.9
   H+ + NADH + trans-2,3-Dehydroacyl-[acyl-carrier protein] -> NAD + Acyl-[acyl-carrier protein]  (cytosol)
   Genes: BJKHBEAE_02911

53. (3R)-3-Hydroxypalmitoyl-[acyl-carrier protein] hydro-lyase, EC 4.2.1.59
   R-3-hydroxypalmitoyl-acyl-carrierprotein- <-> H2O + 2-Hexadecenoyl-[acyl-carrier protein]  (cytosol)
   Genes: BJKHBEAE_00449 or BJKHBEAE_01671

54. rxn07579, EC 1.3.1.9
   H+ + NADH + (2E)-Octadecenoyl-[acp] -> NAD + Stearoyl-[acyl-carrier protein]  (cytosol)
   Genes: BJKHBEAE_02911

55. 3-oxoacyl-[acyl-carrier-protein] synthase (n-C12:1), EC 2.3.1.179, 2.3.1.41
   H+ + Malonyl-acyl-carrierprotein- + cis-dec-3-enoyl-[acyl-carrier protein] -> CO2 + ACP + 3-oxo-cis-dodec-5-enoyl-[acyl-carrier protein]  (cytosol)
   Genes: BJKHBEAE_00981 or BJKHBEAE_01368

56. 3-oxoacyl-[acyl-carrier-protein] reductase (n-C12:1), EC 1.1.1.100
   H+ + NADPH + 3-oxo-cis-dodec-5-enoyl-[acyl-carrier protein] <-> NADP + (R)-3-hydroxy-cis-dodec-5-enoyl-[acyl-carrier protein]  (cytosol)
   Genes: BJKHBEAE_01366

57. 3-hydroxyacyl-[acyl-carrier-protein] dehydratase (n-C12:1), EC 4.2.1.59
   (R)-3-hydroxy-cis-dodec-5-enoyl-[acyl-carrier protein] -> H2O + trans-3-cis-5-dodecenoyl-[acyl-carrier protein]  (cytosol)
   Genes: BJKHBEAE_00449 or BJKHBEAE_01671

58. enoyl-[acyl-carrier-protein] reductase (NADH) (n-C12:1), EC 1.3.1.9
   H+ + NADH + trans-3-cis-5-dodecenoyl-[acyl-carrier protein] <-> NAD + cis-dodec-5-enoyl-[acyl-carrier protein]  (cytosol)
   Genes: BJKHBEAE_02911

59. 3-oxoacyl-[acyl-carrier-protein] synthase (n-C14:1), EC 2.3.1.179, 2.3.1.41
   H+ + Malonyl-acyl-carrierprotein- + cis-dodec-5-enoyl-[acyl-carrier protein] -> CO2 + ACP + 3-oxo-cis-myristol-7-eoyl-[acyl-carrier protein]  (cytosol)
   Genes: BJKHBEAE_00981 or BJKHBEAE_01368

60. 3-oxoacyl-[acyl-carrier-protein] reductase (n-C14:1), EC 1.1.1.100
   H+ + NADPH + 3-oxo-cis-myristol-7-eoyl-[acyl-carrier protein] <-> NADP + (R)-3-hydroxy-cis-myristol-7-eoyl-[acyl-carrier protein]  (cytosol)
   Genes: BJKHBEAE_01366

61. 3-hydroxyacyl-[acyl-carrier-protein] dehydratase (n-C14:1), EC 4.2.1.59
   (R)-3-hydroxy-cis-myristol-7-eoyl-[acyl-carrier protein] -> H2O + trans-3-cis-7-myristoleoyl-[acyl-carrier protein]  (cytosol)
   Genes: BJKHBEAE_00449 or BJKHBEAE_01671

62. enoyl-[acyl-carrier-protein] reductase (NADH) (n-C14:1), EC 1.3.1.9
   H+ + NADH + trans-3-cis-7-myristoleoyl-[acyl-carrier protein] <-> NAD + Tetradecenoyl-ACP  (cytosol)
   Genes: BJKHBEAE_02911

63. 3-oxoacyl-[acyl-carrier-protein] synthase (n-C16:1), EC 2.3.1.179, 2.3.1.41
   H+ + Malonyl-acyl-carrierprotein- + Tetradecenoyl-ACP -> CO2 + ACP + 3-oxo-cis-palm-9-eoyl-[acyl-carrier protein]  (cytosol)
   Genes: BJKHBEAE_00981 or BJKHBEAE_01368

64. 3-oxoacyl-[acyl-carrier-protein] reductase (n-C16:1), EC 1.1.1.100
   H+ + NADPH + 3-oxo-cis-palm-9-eoyl-[acyl-carrier protein] <-> NADP + (R)-3-hydroxy-cis-palm-9-eoyl-[acyl-carrier protein]  (cytosol)
   Genes: BJKHBEAE_01366

65. 3-hydroxyacyl-[acyl-carrier-protein] dehydratase (n-C16:1), EC 4.2.1.59
   (R)-3-hydroxy-cis-palm-9-eoyl-[acyl-carrier protein] -> H2O + trans-3-cis-9-palmitoleoyl-[acyl-carrier protein]  (cytosol)
   Genes: BJKHBEAE_00449 or BJKHBEAE_01671

66. enoyl-[acyl-carrier-protein] reductase (NADH) (n-C16:1), EC 1.3.1.9
   H+ + NADH + trans-3-cis-9-palmitoleoyl-[acyl-carrier protein] <-> NAD + Hexadecenoyl-ACP  (cytosol)
   Genes: BJKHBEAE_02911

67. 3-oxoacyl-[acyl-carrier-protein] synthase (n-C18:1), EC 2.3.1.179, 2.3.1.41
   H+ + Malonyl-acyl-carrierprotein- + Hexadecenoyl-ACP -> CO2 + ACP + 3-oxo-cis-vacc-11-enoyl-[acyl-carrier protein]  (cytosol)
   Genes: BJKHBEAE_00981 or BJKHBEAE_01368

68. 3-oxoacyl-[acyl-carrier-protein] reductase (n-C18:1), EC 1.1.1.100
   H+ + NADPH + 3-oxo-cis-vacc-11-enoyl-[acyl-carrier protein] <-> NADP + (R)-3-hydroxy-cis-vacc-11-enoyl-[acyl-carrier protein]  (cytosol)
   Genes: BJKHBEAE_01366

69. 3-hydroxyacyl-[acyl-carrier-protein] dehydratase (n-C18:1), EC 4.2.1.59
   (R)-3-hydroxy-cis-vacc-11-enoyl-[acyl-carrier protein] -> H2O + trans-3-cis-11-vacceoyl-[acyl-carrier protein]  (cytosol)
   Genes: BJKHBEAE_00449 or BJKHBEAE_01671

70. enoyl-[acyl-carrier-protein] reductase (NADH) (n-C18:1), EC 1.3.1.9
   H+ + NADH + trans-3-cis-11-vacceoyl-[acyl-carrier protein] <-> NAD + Octadecenoyl-ACP  (cytosol)
   Genes: BJKHBEAE_02911

71. acyl-CoA oxidase (octadecanoyl-CoA), peroxisomal, EC 1.3.3.6
   H+ + O2 + strcoa -> H2O2 + (2E)-Octadecenoyl-CoA  (cytosol)

72. acyl-CoA oxidase (hexadecanoyl-CoA), peroxisomal, EC 1.3.3.6
   O2 + Palmitoyl-CoA -> H2O2 + (2E)-Hexadecenoyl-CoA  (cytosol)

73. acyl-CoA oxidase, EC 1.3.3.6
   O2 + Myristoyl-CoA -> H2O2 + (2E)-Tetradecenoyl-CoA  (cytosol)

74. acyl-CoA oxidase (dodecanoyl-CoA), peroxisomal, EC 1.3.3.6
   O2 + Lauroyl-CoA -> H2O2 + (2E)-Dodecenoyl-CoA  (cytosol)

75. acyl-CoA oxidase (decanoyl-CoA), peroxisomal, EC 1.3.3.6
   O2 + Decanoyl-CoA -> H2O2 + (2E)-Decenoyl-CoA  (cytosol)

76. b-ketoacyl synthetase (Iso-C14:0), EC 2.3.1.179, 2.3.1.41
   12 H+ + 8 NADPH + 4 Malonyl-acyl-carrierprotein- + Iso-C6:0 ACP -> 4 H2O + 4 CO2 + 8 NADP + 4 ACP + Iso-C14:0 ACP  (cytosol)
   Genes: BJKHBEAE_00981 or BJKHBEAE_01368

77. b-ketoacyl synthetase (Iso-C15:0), EC 2.3.1.179, 2.3.1.41
   12 H+ + 8 NADPH + 4 Malonyl-acyl-carrierprotein- + Iso-C7:0 ACP -> 4 H2O + 4 CO2 + 8 NADP + 4 ACP + iso-C15:0 ACP  (cytosol)
   Genes: BJKHBEAE_00981 or BJKHBEAE_01368

78. b-ketoacyl synthetase (C15:0), EC 2.3.1.179, 2.3.1.41
   15 H+ + 10 NADPH + 5 Malonyl-acyl-carrierprotein- + Fatty Acid (n-C5:0 ACP) -> 5 H2O + 5 CO2 + 10 NADP + 5 ACP + pentadecanoyl-ACP (n-C15:0ACP)  (cytosol)
   Genes: BJKHBEAE_00981 or BJKHBEAE_01368

79. b-ketoacyl synthetase (Iso-C16:0), EC 2.3.1.179, 2.3.1.41
   15 H+ + 10 NADPH + 5 Malonyl-acyl-carrierprotein- + Iso-C6:0 ACP -> 5 H2O + 5 CO2 + 10 NADP + 5 ACP + Iso-C16:0 ACP  (cytosol)
   Genes: BJKHBEAE_00981 or BJKHBEAE_01368

80. b-ketoacyl synthetase (C17:0), EC 2.3.1.179, 2.3.1.41
   18 H+ + 12 NADPH + 6 Malonyl-acyl-carrierprotein- + Fatty Acid (n-C5:0 ACP) -> 6 H2O + 6 CO2 + 12 NADP + 6 ACP + heptadecanoyl-ACP (n-C17:0ACP)  (cytosol)
   Genes: BJKHBEAE_00981 or BJKHBEAE_01368

Subsystem: (5Z)-dodecenoate biosynthesis II